One subsystem of AGORA2 Klebsiella pneumoniae subsp pneumoniae KPNIH14, a genome-scale metabolic model of Klebsiella pneumoniae subsp pneumoniae KPNIH14, version 2.01: 15 reactions and 23 genes.
Reactions are grouped by the subsystem they have in other AGORA2 strains.

1. 3,4-Dihydroxy-2-butanone-4-phosphate synthase, EC 4.1.99.12
   D-ribulose 5-phosphate(2-) → 3,4-dihydroxy-2-butanone 4-phosphate + Formate + H+  (cytoplasm)
   Genes: (WP_002901778.1 or KPNIH14_RS05755) and KPNIH14_RS11255
   MetaNetX MNXR26412

2. riboflavin synthase, EC 2.5.1.9
   4-(1-D-Ribitylamino)-5-aminouracil + 3,4-dihydroxy-2-butanone 4-phosphate → 6,7-Dimethyl-8-(1-D-ribityl)lumazine + 2 H2O + phosphate  (cytoplasm)
   Genes: KPNIH14_RS26345 or WP_001021161.1
   MetaNetX MNXR82301

3. riboflavin synthase, EC 2.5.1.9
   2 6,7-Dimethyl-8-(1-D-ribityl)lumazine → 4-(1-D-Ribitylamino)-5-aminouracil + Riboflavin  (cytoplasm)
   Genes: KPNIH14_RS23625
   MetaNetX MNXR84099

4. CTP:riboflavin 5-phosphotransferase
   CTP + Riboflavin ⇌ CDP + FMN + H+  (cytoplasm)
   Genes: WP_002917950.1

5. Acid Phosphatase (FMN), EC 3.1.3.2
   FMN + H2O → phosphate + Riboflavin  (cytoplasm)
   Genes: WP_002895889.1 or WP_004151530.1
   MetaNetX MNXR68280

6. Riboflavin Kinase, EC 2.7.1.26
   ATP + Riboflavin → ADP + FMN + H+  (cytoplasm)
   Genes: KPNIH14_RS13845 and KPNIH14_RS13845
   KEGG R00549; MetaNetX MNXR103429

7. FMN Adenylyltransferase, EC 2.7.7.2
   ATP + FMN + H+ → FAD + Diphosphate  (cytoplasm)
   Genes: KPNIH14_RS13845 and KPNIH14_RS13845
   Rhea 17240; KEGG R00161; MetaNetX MNXR95501

8. FMN reductase, EC 1.5.1.29
   FMN + H+ + NADH → Reduced FMN + NAD+  (cytoplasm)
   Genes: KPNIH14_RS05440 or WP_002898812.1
   MetaNetX MNXR69003

9. Ferroxidase, EC 1.16.3.1
   4 Fe2+ + 4 H+ + O2 → 4 Fe3+ + 2 H2O  (cytoplasm)
   Genes: KPNIH14_RS09410
   MetaNetX MNXR2250

10. GTP cyclohydrolase II, EC 3.5.4.25
   GTP + 3 H2O → 2,5-Diamino-6-hydroxy-4-(5-phosphoribosylamino)-pyrimidine + Formate + 2 H+ + Diphosphate  (cytoplasm)
   Genes: KPNIH14_RS05755 or WP_002901778.1
   MetaNetX MNXR2835

11. diaminohydroxyphosphoribosylaminopyrimidine deaminase, EC 3.5.4.26
   2,5-Diamino-6-hydroxy-4-(5-phosphoribosylamino)-pyrimidine + H2O + H+ → 5-Amino-6-(5-phosphoribosylamino)uracil + Ammonium  (cytoplasm)
   Genes: (KPNIH14_RS26340 and (KPNIH14_RS26340 or WP_004152032.1)) or WP_002905525.1 or KPNIH14_RS10255
   MetaNetX MNXR82287

12. 5-amino-6-(5-phosphoribosylamino)uracil reductase, EC 1.1.1.193
   5-Amino-6-(5-phosphoribosylamino)uracil + H+ + NADPH → 5-Amino-6-(5-phosphoribitylamino)uracil + NADP+  (cytoplasm)
   Genes: KPNIH14_RS26340 or KPNIH14_RS26340
   MetaNetX MNXR745

13. pyrimidine phosphatase, EC 3.1.3.-
   5-Amino-6-(5-phosphoribitylamino)uracil + H2O → 4-(1-D-Ribitylamino)-5-aminouracil + phosphate  (cytoplasm)
   Genes: WP_002911505.1
   MetaNetX MNXR4352

14. GTP diphosphokinase, EC 2.7.6.5
   ATP + GTP → AMP + Guanosine 3-diphosphate 5-triphosphate + H+  (cytoplasm)
   Genes: KPNIH14_RS25260 or KPNIH14_RS07930
   MetaNetX MNXR69192

15. 5-Nucleotidase (dTMP), EC 3.1.3.35, 3.1.3.5, 3.1.3.89
   H2O + NMN → phosphate + N-Ribosylnicotinamide  (cytoplasm)
   Genes: KPNIH14_RS26785 or KPNIH14_RS10635 or KPNIH14_RS12310
   MetaNetX MNXR15016

Subsystem: Vitamin B2 metabolism